One subsystem of AGORA2 Escherichia coli KTE118, a genome-scale metabolic model of Escherichia coli KTE118, version 2.01: 5 reactions and 6 genes.

1. 6-phospho-3-hexuloisomerase, EC 5.3.1.27
   D-arabino-6-Phospho-hex-3-ulose <=> D-Fructose 6-phosphate  (cytosol)
   Genes: WP_000339041.1 or (A1Y5_RS01475 or WP_001149592.1)

2. alpha,beta-Dihydroxyethyl-TPP:formaldehyde glycolaldehydetransferase
   alpha,beta-Dihydroxyethyl-ThDP + formaldehyde <=> glycerone + H+ + Thiamine diphosphate  (cytosol)
   Genes: WP_000006815.1

3. D-Xylulose-5-phosphate:formaldehyde glycolaldehydetransferase
   formaldehyde + D-xylulose 5-phosphate(2-) <=> glycerone + Glyceraldehyde 3-phosphate  (cytosol)
   Genes: WP_000006815.1

4. formaldehyde dehydrogenase, EC 1.1.1, 1.1.1.284
   hydroxymethylglutathione + NAD+ <=> S-formylglutathionate(1-) + H+ + NADH  (cytosol)
   Genes: WP_000842109.1 or A1Y5_RS17835

5. S-(hydroxymethyl)glutathione:NADP+ oxidoreductase, EC 1.1.1.284
   S-(hydroxymethyl)glutathione(1-) + NADP+ <=> S-formylglutathionate(1-) + H+ + NADPH  (cytosol)
   Genes: A1Y5_RS17835 or WP_000842109.1

Genes: WP_000339041.1, A1Y5_RS01475, WP_001149592.1, WP_000006815.1, WP_000842109.1, A1Y5_RS17835

Subsystem: Methane metabolism